Pathway: Phenylalanine metabolism - Pseudoalteromonas sp. Xi13
KEGG pathway pxsi00360
Organism: Pseudoalteromonas sp. Xi13 (Prokaryotes > Bacteria > other Gammaproteobacteria > Pseudoalteromonas)
Genes are placed on KEGG's reference pathway by orthology. The organism may not use every step.
Only part of this genome's gene assignments is listed here.
Class: Metabolism > Amino acid metabolism

## Reactions
trans-Cinnamate => cis-3-(3-Carboxyethenyl)-3,5-cyclohexadiene-1,2-diol. trans-Cinnamate + Oxygen + NADH + H+ <=> cis-3-(3-Carboxyethenyl)-3,5-cyclohexadiene-1,2-diol + NAD+ (R06783, EC 1.14.12.19). Catalysed by 3-phenylpropionate/trans-cinnamate dioxygenase ferredoxin reductase component: EJ103_09330.
Phenylpropanoate => cis-3-(Carboxy-ethyl)-3,5-cyclo-hexadiene-1,2-diol. Phenylpropanoate + Oxygen + NADH + H+ <=> cis-3-(Carboxy-ethyl)-3,5-cyclo-hexadiene-1,2-diol + NAD+ (R06782, EC 1.14.12.19). Catalysed by 3-phenylpropionate/trans-cinnamate dioxygenase ferredoxin reductase component: EJ103_09330.
Phenylpyruvate <=> L-Phenylalanine. L-Phenylalanine + 2-Oxoglutarate <=> Phenylpyruvate + L-Glutamate (R00694, EC 2.6.1.1). Catalysed by aspartate aminotransferase: EJ103_05050.
Phenylpyruvate => 2-Hydroxyphenylacetate. Phenylpyruvate + Oxygen <=> 2-Hydroxyphenylacetate + CO2 (R01372, EC 1.13.11.27). Catalysed by 4-hydroxyphenylpyruvate dioxygenase: hppD (EJ103_11885).
L-Phenylalanine => 2-Phenylacetamide. L-Phenylalanine + Oxygen <=> 2-Phenylacetamide + CO2 (R00698, EC 1.11.1.21). Catalysed by catalase-peroxidase: katG (EJ103_19665).
